Valine, leucine, and isoleucine metabolism in Paraclostridium bifermentans ATCC 19299
Subsystem of Clostridium bifermentans ATCC 19299 (qBioTurin/EpiCell_CDifficile), a genome-scale metabolic model of Paraclostridium bifermentans ATCC 19299. It holds 13 reactions and 1 gene.

- (S)-3-Hydroxyisobutyryl-CoA + H2O -> 3-hydroxy-2-methylpropanoate + CoA + H+ in the cytosol. 3-hydroxyisobutyryl-CoA hydrolase (EC 3.1.2.4), no gene assigned.
- 3-hydroxy-2-methylpropanoate + NAD+ -> H+ + (S)-Methylmalonate semialdehyde + NADH in the cytosol. 3-hydroxyisobutyrate dehydrogenase (EC 1.1.1.35), no gene assigned.
- CoA + (S)-Methylmalonate semialdehyde + NAD+ -> CO2 + NADH + Propanoyl-CoA in the cytosol. (S)-Methylmalonate semialdehyde:NAD+ oxidoreductase (CoA-propanoylating) (EC 1.2.1.27), no gene assigned.
- 2 H2O + 3 L-leucine -> CO2 + 2 Isocaproate + Isovalerate, 3-Methylbutanoate + 3 Ammonium in the cytosol. Leucine oxidation by gut bacteria, no gene assigned.
- H2O + L-leucine + NAD+ <-> 4-methyl-2-oxopentanoate + H+ + NADH + Ammonium in the cytosol. L-leucine:NAD+ oxidoreductase(deaminating) (EC 1.4.1.9), encoded by unknown gene.
- 4-methyl-2-oxopentanoate + CoA + NAD+ <-> CO2 + Isovaleryl-CoA + NADH in the cytosol. 2-oxoisovalerate dehydrogenase (acylating; 4-methyl-2-oxopentaoate) (EC 1.2.1, 1.2.1.25), encoded by unknown gene.
- H2O + L-isoleucine + NAD+ <-> 3-methyl-2-oxopentanoate + H+ + NADH + Ammonium in the cytosol. ile-L[c]:nad[c]+ oxidoreductase(deaminating), encoded by unknown gene.
- 3-methyl-2-oxopentanoate + CoA + NAD+ -> 2-methylbutanoyl-CoA(4-) + CO2 + NADH in the cytosol. 2-oxoisovalerate dehydrogenase (acylating; 3-methyl-2-oxopentanoate) (EC 1.2.1, 1.2.1.25), encoded by unknown gene.
- 2 2-methylbutanoyl-CoA(4-) + O2 -> 2 2-methylcrotonoyl-CoA(4-) + 2 H2O in the cytosol. (S)-2-methylbutanoyl-CoA:oxygen 2,3-oxidoreductase (EC 1.3.99.2), encoded by g.208271.CDS.2732.
- 4 H2O + 5 L-valine -> CO2 + H+ + 6 Isobutyrate, 2-Methylpropanoate + 5 Ammonium in the cytosol. Valine oxidation by gut bacteria, no gene assigned.
- 2-Oxoglutarate + L-valine <-> 3-methyl-2-oxobutanoate + L-glutamate(1-) in the cytosol. Valine Transaminase (EC 2.6.1.42, 2.6.1.6), no gene assigned.
- 3-methyl-2-oxobutanoate + CoA + NAD+ -> CO2 + isobutyryl-CoA(4-) + NADH in the cytosol. 2-oxoisovalerate dehydrogenase (acylating; 3-methyl-2-oxobutanoate) (EC 1.2.1.25), no gene assigned.
- 2 isobutyryl-CoA(4-) + O2 -> 2 2-Methylprop-2-enoyl-CoA + 2 H2O in the cytosol. acyl-CoA dehydrogenase (Isobutiryl-CoA) (EC 1.3.99.2), encoded by g.208271.CDS.2732.